Silicibacter_pomeroyi_DSS-3_SEED_model (yw595/SEED): Exchange and demand reactions
Organism: Ruegeria pomeroyi
63 reactions.

Boundary reactions, extracellular, both ways: Mg_Mg; BIOT; ala-L-Thr-L; Urea; Thiamin; Na+_Na; H+; Taurine; met-L-ala-L; Zn2+; L-Isoleucine; Gly-Leu; Co2+; Xylose; Gly-Gln; L-Leucine; L-Proline; Ca2+; Ala-Leu; H2O; O2; ala-L-glu-L; Cu2+; Cd2+; gly-asp-L; Gly-Cys; Fumarate; Molybdate; gly-pro-L; CO2; Hg2+; Sulfate; Succinate; L-alanylglycine; K+; Thyminose; L-Glutamate; Gly-Phe; Ala-His; Glycerol-3-phosphate; Spermidine; D-Ribose; BET; L-Aspartate; L-Valine; Cl-; ala-L-asp-L; Phosphate; Gly-Tyr; Nitrite; gly-glu-L; NH3; gly-asn-L; fe3; L-Lysine; Fe2+; Putrescine; Pb; Mn2+; Cys-Gly; Gly-Met; Ala-Gln.

Boundary reactions, cytosol, both ways: Biomass.